Organism: Escherichia coli O103:H2 str. 12009
Category: Metabolite Pathway / Metabolic
Propagated by homology from SMP0002085

Summary:
(S)-lactaldehyde is derived from degradation of L-fucose and rhamnose. (S)-lactaldehyde is converted to lactic acid by lactaldehyde dehydrogenase with NAD as cofactor. L-lactate dehydrogenase dehydrogenates lactic acid to pyruvic acid for the pathway of glycolysis and pyruvate dehydrogenase.

References:
PMID 1917845, PMID 9097039, PMID 9278503, PMID 8407843, PMID 8041620

Pathway: L-Lactaldehyde Degradation (Aerobic) (SMP0360215)